One subsystem of Salmonella_KBase_DEMETER (hzauzqy/Exogenous-Nutrients), a genome-scale metabolic model of an organism or community that the file does not name: 159 reactions and 24 genes (part 1 of 2).

1. diacylglycerol kinase (n-C12:0)
   1,2-Diacyl-sn-glycerol (didodecanoyl, n-C12:0) + ATP → ADP + H+ + 1,2-didodecanoyl-sn-glycerol 3-phosphate  (cytosol)
   Genes: Salmonella_bongori_N268_08.fna_assembly.RAST.CDS.4265

2. CDP-diacylglycerol synthetase (n-C12:0), EC 2.7.7.41
   CTP + H+ + 1,2-didodecanoyl-sn-glycerol 3-phosphate → CDP-1,2-didodecanoylglycerol + Diphosphate  (cytosol)
   Genes: Salmonella_bongori_N268_08.fna_assembly.RAST.CDS.225

3. CDP-Diacylglycerol pyrophostatase (n-C12:0), EC 3.6.1.26
   CDP-1,2-didodecanoylglycerol + H2O → CMP + 2 H+ + 1,2-didodecanoyl-sn-glycerol 3-phosphate  (cytosol)
   Genes: Salmonella_bongori_N268_08.fna_assembly.RAST.CDS.4140

4. Phosphatidylglycerol synthase (n-C12:0), EC 2.7.8.5
   CDP-1,2-didodecanoylglycerol + Glycerol 3-phosphate → CMP + H+ + Phosphatidylglycerophosphate (didodecanoyl, n-C12:0)  (cytosol)
   Genes: Salmonella_bongori_N268_08.fna_assembly.RAST.CDS.2125

5. phosphatidylglycerol phosphate phosphatase (n-C14:0), EC 3.1.3.27
   H2O + Phosphatidylglycerophosphate (didodecanoyl, n-C12:0) → Phosphatidylglycerol (didodecanoyl, n-C12:0) + phosphate  (cytosol)
   Genes: Salmonella_bongori_N268_08.fna_assembly.RAST.CDS.380 or Salmonella_bongori_N268_08.fna_assembly.RAST.CDS.1825

6. Phosphatidylserine syntase (n-C12:0), EC 2.7.8.8
   CDP-1,2-didodecanoylglycerol + L-serine → CMP + H+ + phosphatidylserine (didodecanoyl, n-C12:0)  (cytosol)
   Genes: Salmonella_bongori_N268_08.fna_assembly.RAST.CDS.2751

7. Phosphatidylserine decarboxylase (n-C12:0), EC 4.1.1.65
   H+ + phosphatidylserine (didodecanoyl, n-C12:0) → CO2 + phosphatidylethanolamine (didodecanoyl, n-C12:0)  (cytosol)
   Genes: Salmonella_bongori_N268_08.fna_assembly.RAST.CDS.4400

8. diacylglycerol kinase (n-C14:0)
   1,2-Diacyl-sn-glycerol (ditetradecanoyl, n-C14:0) + ATP → ADP + H+ + 1,2-ditetradecanoyl-sn-glycerol 3-phosphate  (cytosol)
   Genes: Salmonella_bongori_N268_08.fna_assembly.RAST.CDS.4265

9. CDP-diacylglycerol synthetase (n-C14:0), EC 2.7.7.41
   CTP + H+ + 1,2-ditetradecanoyl-sn-glycerol 3-phosphate → CDP-1,2-ditetradecanoylglycerol + Diphosphate  (cytosol)
   Genes: Salmonella_bongori_N268_08.fna_assembly.RAST.CDS.225

10. CDP-Diacylglycerol pyrophostatase (n-C14:0), EC 3.6.1.26
   CDP-1,2-ditetradecanoylglycerol + H2O → CMP + 2 H+ + 1,2-ditetradecanoyl-sn-glycerol 3-phosphate  (cytosol)
   Genes: Salmonella_bongori_N268_08.fna_assembly.RAST.CDS.4140

11. Phosphatidylglycerol synthase (n-C14:0)
   CDP-1,2-ditetradecanoylglycerol + Glycerol 3-phosphate → CMP + H+ + Phosphatidylglycerophosphate (ditetradecanoyl, n-C14:0)  (cytosol)
   Genes: Salmonella_bongori_N268_08.fna_assembly.RAST.CDS.2125

12. phosphatidylglycerol phosphate phosphatase (n-C14:0)
   H2O + Phosphatidylglycerophosphate (ditetradecanoyl, n-C14:0) → Phosphatidylglycerol (ditetradecanoyl, n-C14:0) + phosphate  (cytosol)
   Genes: Salmonella_bongori_N268_08.fna_assembly.RAST.CDS.380 or Salmonella_bongori_N268_08.fna_assembly.RAST.CDS.1825

13. Phosphatidylserine syntase (n-C14:0)
   CDP-1,2-ditetradecanoylglycerol + L-serine → CMP + H+ + phosphatidylserine (ditetradecanoyl, n-C14:0)  (cytosol)
   Genes: Salmonella_bongori_N268_08.fna_assembly.RAST.CDS.2751

14. Phosphatidylserine decarboxylase (n-C14:0)
   H+ + phosphatidylserine (ditetradecanoyl, n-C14:0) → CO2 + phosphatidylethanolamine (ditetradecanoyl, n-C14:0)  (cytosol)
   Genes: Salmonella_bongori_N268_08.fna_assembly.RAST.CDS.4400

15. diacylglycerol kinase (n-C14:1)
   1,2-Diacyl-sn-glycerol (ditetradec-7-enoyl, n-C14:1) + ATP → ADP + H+ + 1,2-ditetradec-7-enoyl-sn-glycerol 3-phosphate  (cytosol)
   Genes: Salmonella_bongori_N268_08.fna_assembly.RAST.CDS.4265

16. CDP-diacylglycerol synthetase (n-C14:1), EC 2.7.7.41
   CTP + H+ + 1,2-ditetradec-7-enoyl-sn-glycerol 3-phosphate → CDP-1,2-ditetradec-7-enoylglycerol + Diphosphate  (cytosol)
   Genes: Salmonella_bongori_N268_08.fna_assembly.RAST.CDS.225

17. CDP-Diacylglycerol pyrophostatase (n-C14:1), EC 3.6.1.26
   CDP-1,2-ditetradec-7-enoylglycerol + H2O → CMP + 2 H+ + 1,2-ditetradec-7-enoyl-sn-glycerol 3-phosphate  (cytosol)
   Genes: Salmonella_bongori_N268_08.fna_assembly.RAST.CDS.4140

18. Phosphatidylglycerol synthase (n-C14:1)
   CDP-1,2-ditetradec-7-enoylglycerol + Glycerol 3-phosphate → CMP + H+ + Phosphatidylglycerophosphate (ditetradec-7-enoyl, n-C14:1)  (cytosol)
   Genes: Salmonella_bongori_N268_08.fna_assembly.RAST.CDS.2125

19. phosphatidylglycerol phosphate phosphatase (n-C14:1)
   H2O + Phosphatidylglycerophosphate (ditetradec-7-enoyl, n-C14:1) → Phosphatidylglycerol (ditetradec-7-enoyl, n-C14:1) + phosphate  (cytosol)
   Genes: Salmonella_bongori_N268_08.fna_assembly.RAST.CDS.380 or Salmonella_bongori_N268_08.fna_assembly.RAST.CDS.1825

20. Phosphatidylserine syntase (n-C14:1)
   CDP-1,2-ditetradec-7-enoylglycerol + L-serine → CMP + H+ + phosphatidylserine (ditetradec-7-enoyl, n-C14:1)  (cytosol)
   Genes: Salmonella_bongori_N268_08.fna_assembly.RAST.CDS.2751

21. Phosphatidylserine decarboxylase (n-C14:1)
   H+ + phosphatidylserine (ditetradec-7-enoyl, n-C14:1) → CO2 + phosphatidylethanolamine (ditetradec-7-enoyl, n-C14:1)  (cytosol)
   Genes: Salmonella_bongori_N268_08.fna_assembly.RAST.CDS.4400

22. diacylglycerol kinase (n-C16:0), EC 2.7.1.107
   1,2-Diacyl-sn-glycerol (dihexadecanoyl, n-C16:0) + ATP → ADP + H+ + 1,2-dihexadecanoyl-sn-glycerol 3-phosphate  (cytosol)
   Genes: Salmonella_bongori_N268_08.fna_assembly.RAST.CDS.4265

23. CDP-diacylglycerol synthetase (n-C16:0), EC 2.7.7.41
   CTP + H+ + 1,2-dihexadecanoyl-sn-glycerol 3-phosphate → CDP-1,2-dihexadecanoylglycerol + Diphosphate  (cytosol)
   Genes: Salmonella_bongori_N268_08.fna_assembly.RAST.CDS.225

24. CDP-Diacylglycerol pyrophostatase (n-C16:0), EC 3.6.1.26
   CDP-1,2-dihexadecanoylglycerol + H2O → CMP + 2 H+ + 1,2-dihexadecanoyl-sn-glycerol 3-phosphate  (cytosol)
   Genes: Salmonella_bongori_N268_08.fna_assembly.RAST.CDS.4140

25. Phosphatidylglycerol synthase (n-C16:0), EC 2.7.8.5
   CDP-1,2-dihexadecanoylglycerol + Glycerol 3-phosphate → CMP + H+ + Phosphatidylglycerophosphate (dihexadecanoyl, n-C16:0)  (cytosol)
   Genes: Salmonella_bongori_N268_08.fna_assembly.RAST.CDS.2125

26. phosphatidylglycerol phosphate phosphatase (n-C16:0), EC 3.1.3.27
   H2O + Phosphatidylglycerophosphate (dihexadecanoyl, n-C16:0) → Phosphatidylglycerol (dihexadecanoyl, n-C16:0) + phosphate  (cytosol)
   Genes: Salmonella_bongori_N268_08.fna_assembly.RAST.CDS.380 or Salmonella_bongori_N268_08.fna_assembly.RAST.CDS.1825

27. Phosphatidylserine syntase (n-C16:0), EC 2.7.8.8
   CDP-1,2-dihexadecanoylglycerol + L-serine → CMP + H+ + phosphatidylserine (dihexadecanoyl, n-C16:0)  (cytosol)
   Genes: Salmonella_bongori_N268_08.fna_assembly.RAST.CDS.2751

28. Phosphatidylserine decarboxylase (n-C16:0), EC 4.1.1.65
   H+ + phosphatidylserine (dihexadecanoyl, n-C16:0) → CO2 + phosphatidylethanolamine (dihexadecanoyl, n-C16:0)  (cytosol)
   Genes: Salmonella_bongori_N268_08.fna_assembly.RAST.CDS.4400

29. diacylglycerol kinase (n-C16:1)
   1,2-Diacyl-sn-glycerol (dihexadec-9-enoyl, n-C16:1) + ATP → ADP + H+ + 1,2-dihexadec-9-enoyl-sn-glycerol 3-phosphate  (cytosol)
   Genes: Salmonella_bongori_N268_08.fna_assembly.RAST.CDS.4265

30. CDP-diacylglycerol synthetase (n-C16:1), EC 2.7.7.41
   CTP + H+ + 1,2-dihexadec-9-enoyl-sn-glycerol 3-phosphate → CDP-1,2-dihexadec-9-enoylglycerol + Diphosphate  (cytosol)
   Genes: Salmonella_bongori_N268_08.fna_assembly.RAST.CDS.225

31. CDP-Diacylglycerol pyrophostatase (n-C16:1), EC 3.6.1.26
   CDP-1,2-dihexadec-9-enoylglycerol + H2O → CMP + 2 H+ + 1,2-dihexadec-9-enoyl-sn-glycerol 3-phosphate  (cytosol)
   Genes: Salmonella_bongori_N268_08.fna_assembly.RAST.CDS.4140

32. Phosphatidylglycerol synthase (n-C16:1), EC 2.7.8.5
   CDP-1,2-dihexadec-9-enoylglycerol + Glycerol 3-phosphate → CMP + H+ + Phosphatidylglycerophosphate (dihexadec-9-enoyl, n-C16:1)  (cytosol)
   Genes: Salmonella_bongori_N268_08.fna_assembly.RAST.CDS.2125

33. phosphatidylglycerol phosphate phosphatase (n-C16:1), EC 3.1.3.27
   H2O + Phosphatidylglycerophosphate (dihexadec-9-enoyl, n-C16:1) → Phosphatidylglycerol (dihexadec-9-enoyl, n-C16:1) + phosphate  (cytosol)
   Genes: Salmonella_bongori_N268_08.fna_assembly.RAST.CDS.380 or Salmonella_bongori_N268_08.fna_assembly.RAST.CDS.1825

34. Phosphatidylserine syntase (n-C16:1), EC 2.7.8.8
   CDP-1,2-dihexadec-9-enoylglycerol + L-serine → CMP + H+ + phosphatidylserine (dihexadec-9-enoyl, n-C16:1)  (cytosol)
   Genes: Salmonella_bongori_N268_08.fna_assembly.RAST.CDS.2751

35. Phosphatidylserine decarboxylase (n-C16:1), EC 4.1.1.65
   H+ + phosphatidylserine (dihexadec-9-enoyl, n-C16:1) → CO2 + phosphatidylethanolamine (dihexadec-9enoyl, n-C16:1)  (cytosol)
   Genes: Salmonella_bongori_N268_08.fna_assembly.RAST.CDS.4400

36. diacylglycerol kinase (n-C18:0)
   1,2-Diacyl-sn-glycerol (dioctadecanoyl, n-C18:0) + ATP → ADP + H+ + 1,2-dioctadecanoyl-sn-glycerol 3-phosphate  (cytosol)
   Genes: Salmonella_bongori_N268_08.fna_assembly.RAST.CDS.4265

37. CDP-diacylglycerol synthetase (n-C18:0), EC 2.7.7.41
   CTP + H+ + 1,2-dioctadecanoyl-sn-glycerol 3-phosphate → CDP-1,2-dioctadecanoylglycerol + Diphosphate  (cytosol)
   Genes: Salmonella_bongori_N268_08.fna_assembly.RAST.CDS.225

38. CDP-Diacylglycerol pyrophostatase (n-C18:0), EC 3.6.1.26
   CDP-1,2-dioctadecanoylglycerol + H2O → CMP + 2 H+ + 1,2-dioctadecanoyl-sn-glycerol 3-phosphate  (cytosol)
   Genes: Salmonella_bongori_N268_08.fna_assembly.RAST.CDS.4140

39. Phospholipase A1 (phosphatidate, n-C18:0)
   H2O + 1,2-dioctadecanoyl-sn-glycerol 3-phosphate → 2-octadecanoyl-sn-glycerol 3-phosphate + octadecanoate (n-C18:0)  (cytosol)
   Genes: Salmonella_bongori_N268_08.fna_assembly.RAST.CDS.4051

40. Lysophospholipase L2 (2-acylglycerophosphotidate, n-C18:0), EC 3.1.1.5
   2-octadecanoyl-sn-glycerol 3-phosphate + H2O → Glycerol 3-phosphate + 2 H+ + octadecanoate (n-C18:0)  (cytosol)
   Genes: Salmonella_bongori_N268_08.fna_assembly.RAST.CDS.4055

41. glycerol-3-phosphate acyltransferase (C12:0), EC 2.3.1.15
   Dodecanoyl-ACP (n-C12:0ACP) + Glycerol 3-phosphate → 1-acyl-sn-glycerol 3-phosphate(2-) + acyl carrier protein  (cytosol)
   Genes: Salmonella_bongori_N268_08.fna_assembly.RAST.CDS.4264 or Salmonella_bongori_N268_08.fna_assembly.RAST.CDS.2947 or Salmonella_bongori_N268_08.fna_assembly.RAST.CDS.1152

42. Lysophospholipase L1 (2-acylglycerophosphotidate, n-C12:0)
   1-acyl-sn-glycerol 3-phosphate(2-) + H2O → laurate + Glycerol 3-phosphate + H+  (cytosol)
   Genes: Salmonella_bongori_N268_08.fna_assembly.RAST.CDS.4055

43. glycerol-3-phosphate acyltransferase (C14:0), EC 2.3.1.15
   Glycerol 3-phosphate + Myristoyl-ACP (n-C14:0ACP) → 1-tetradecanoyl-sn-glycerol 3-phosphate + acyl carrier protein  (cytosol)
   Genes: Salmonella_bongori_N268_08.fna_assembly.RAST.CDS.4264

44. 1-tetradecanoyl-sn-glycerol 3-phosphate O-acyltransferase (n-C14:0), EC 2.3.1.51
   1-tetradecanoyl-sn-glycerol 3-phosphate + Myristoyl-ACP (n-C14:0ACP) → acyl carrier protein + 1,2-ditetradecanoyl-sn-glycerol 3-phosphate  (cytosol)
   Genes: Salmonella_bongori_N268_08.fna_assembly.RAST.CDS.3243

45. hexadecanoyl-ACP[acyl-carrier-protein] transferase
   CoA + Palmitoyl-ACP (n-C16:0ACP) ⇌ acyl carrier protein + Palmitoyl-CoA (n-C16:0CoA)  (cytosol)
   Genes: Salmonella_bongori_N268_08.fna_assembly.RAST.CDS.1150

46. stearyl-ACP[acyl-carrier-protein] transferase
   CoA + Octadecanoyl-ACP (n-C18:0ACP) ⇌ acyl carrier protein + Stearoyl-CoA (n-C18:0CoA)  (cytosol)
   Genes: Salmonella_bongori_N268_08.fna_assembly.RAST.CDS.1150

47. tetradecanoyl-ACP[acyl-carrier-protein] transferase
   CoA + Myristoyl-ACP (n-C14:0ACP) ⇌ acyl carrier protein + Tetradecanoyl-CoA (n-C14:0CoA)  (cytosol)
   Genes: Salmonella_bongori_N268_08.fna_assembly.RAST.CDS.1150

48. Lysophospholipase L1 (2-acylglycerophosphotidate, n-C14:0)
   1-tetradecanoyl-sn-glycerol 3-phosphate + H2O → Glycerol 3-phosphate + H+ + tetradecanoate (n-C14:0)  (cytosol)
   Genes: Salmonella_bongori_N268_08.fna_assembly.RAST.CDS.4055

49. glycerol-3-phosphate acyltransferase (C14:1), EC 2.3.1.15
   Glycerol 3-phosphate + cis-tetradec-7-enoyl-[acyl-carrier protein] (n-C14:1) → 1-tetradec-7-enoyl-sn-glycerol 3-phosphate + acyl carrier protein  (cytosol)
   Genes: Salmonella_bongori_N268_08.fna_assembly.RAST.CDS.4264 or Salmonella_bongori_N268_08.fna_assembly.RAST.CDS.2947 or Salmonella_bongori_N268_08.fna_assembly.RAST.CDS.1152

50. Lysophospholipase L1 (2-acylglycerophosphotidate, n-C14:1)
   1-tetradec-7-enoyl-sn-glycerol 3-phosphate + H2O → Glycerol 3-phosphate + H+ + tetradecenoate (n-C14:1)  (cytosol)
   Genes: Salmonella_bongori_N268_08.fna_assembly.RAST.CDS.4055

51. glycerol-3-phosphate acyltransferase (C16:0), EC 2.3.1.15
   Glycerol 3-phosphate + Palmitoyl-ACP (n-C16:0ACP) → 1-hexadecanoyl-sn-glycerol 3-phosphate + acyl carrier protein  (cytosol)
   Genes: Salmonella_bongori_N268_08.fna_assembly.RAST.CDS.4264 or Salmonella_bongori_N268_08.fna_assembly.RAST.CDS.2947 or Salmonella_bongori_N268_08.fna_assembly.RAST.CDS.1152

52. Lysophospholipase L1 (2-acylglycerophosphotidate, n-C16:0)
   1-hexadecanoyl-sn-glycerol 3-phosphate + H2O → Glycerol 3-phosphate + H+ + Hexadecanoate (n-C16:0)  (cytosol)
   Genes: Salmonella_bongori_N268_08.fna_assembly.RAST.CDS.4055

53. glycerol-3-phosphate acyltransferase (C16:1), EC 2.3.1.15
   Glycerol 3-phosphate + cis-hexadec-9-enoyl-[acyl-carrier protein] (n-C16:1) → 1-hexadec-9-enoyl-sn-glycerol 3-phosphate + acyl carrier protein  (cytosol)
   Genes: Salmonella_bongori_N268_08.fna_assembly.RAST.CDS.4264

54. Lysophospholipase L1 (2-acylglycerophosphotidate, n-C16:1)
   1-hexadec-9-enoyl-sn-glycerol 3-phosphate + H2O → Glycerol 3-phosphate + H+ + Hexadecenoate (n-C16:1)  (cytosol)
   Genes: Salmonella_bongori_N268_08.fna_assembly.RAST.CDS.4055

55. glycerol-3-phosphate acyltransferase (C18:0), EC 2.3.1.15
   Glycerol 3-phosphate + Octadecanoyl-ACP (n-C18:0ACP) → 1-octadecanoyl-sn-glycerol 3-phosphate + acyl carrier protein  (cytosol)
   Genes: Salmonella_bongori_N268_08.fna_assembly.RAST.CDS.4264

56. 1-octadecanoyl-sn-glycerol 3-phosphate O-acyltransferase (n-C18:0), EC 2.3.1.51
   1-octadecanoyl-sn-glycerol 3-phosphate + Octadecanoyl-ACP (n-C18:0ACP) → acyl carrier protein + 1,2-dioctadecanoyl-sn-glycerol 3-phosphate  (cytosol)

57. Lysophospholipase L1 (2-acylglycerophosphotidate, n-C18:0)
   1-octadecanoyl-sn-glycerol 3-phosphate + H2O → Glycerol 3-phosphate + H+ + octadecanoate (n-C18:0)  (cytosol)
   Genes: Salmonella_bongori_N268_08.fna_assembly.RAST.CDS.4055

58. glycerol-3-phosphate acyltransferase (C18:1), EC 2.3.1.15
   Glycerol 3-phosphate + cis-octadec-11-enoyl-[acyl-carrier protein] (n-C18:1) → 1-octadec-11-enoyl-sn-glycerol 3-phosphate + acyl carrier protein  (cytosol)
   Genes: Salmonella_bongori_N268_08.fna_assembly.RAST.CDS.4264

59. 1-octadec-7-enoyl-sn-glycerol 3-phosphate O-acyltransferase (n-C18:1), EC 2.3.1.51
   1-octadec-11-enoyl-sn-glycerol 3-phosphate + cis-octadec-11-enoyl-[acyl-carrier protein] (n-C18:1) → acyl carrier protein + 1,2-dioctadec-11-enoyl-sn-glycerol 3-phosphate  (cytosol)
   Genes: Salmonella_bongori_N268_08.fna_assembly.RAST.CDS.3243

60. CDP-diacylglycerol synthetase (n-C18:1), EC 2.7.7.41
   CTP + H+ + 1,2-dioctadec-11-enoyl-sn-glycerol 3-phosphate → CDP-1,2-dioctadec-11-enoylglycerol + Diphosphate  (cytosol)
   Genes: Salmonella_bongori_N268_08.fna_assembly.RAST.CDS.225

61. CDP-Diacylglycerol pyrophostatase (n-C18:1), EC 3.6.1.26
   CDP-1,2-dioctadec-11-enoylglycerol + H2O → CMP + 2 H+ + 1,2-dioctadec-11-enoyl-sn-glycerol 3-phosphate  (cytosol)
   Genes: Salmonella_bongori_N268_08.fna_assembly.RAST.CDS.4140

62. Phosphatidylglycerol synthase (n-C18:1), EC 2.7.8.5
   CDP-1,2-dioctadec-11-enoylglycerol + Glycerol 3-phosphate → CMP + H+ + Phosphatidylglycerophosphate (dioctadec-11-enoyl, n-C18:1)  (cytosol)
   Genes: Salmonella_bongori_N268_08.fna_assembly.RAST.CDS.2125

63. phosphatidylglycerol phosphate phosphatase (n-C18:1), EC 3.1.3.27
   H2O + Phosphatidylglycerophosphate (dioctadec-11-enoyl, n-C18:1) → Phosphatidylglycerol (dioctadec-11-enoyl, n-C18:1) + phosphate  (cytosol)
   Genes: Salmonella_bongori_N268_08.fna_assembly.RAST.CDS.380 or Salmonella_bongori_N268_08.fna_assembly.RAST.CDS.1825

64. Phosphatidylserine syntase (n-C18:1), EC 2.7.8.8
   CDP-1,2-dioctadec-11-enoylglycerol + L-serine → CMP + H+ + phosphatidylserine (dioctadec-11-enoyl, n-C18:1)  (cytosol)
   Genes: Salmonella_bongori_N268_08.fna_assembly.RAST.CDS.2751

65. Phosphatidylserine decarboxylase (n-C18:1), EC 4.1.1.65
   H+ + phosphatidylserine (dioctadec-11-enoyl, n-C18:1) → CO2 + phosphatidylethanolamine (dioctadec-11-enoyl, n-C18:1)  (cytosol)
   Genes: Salmonella_bongori_N268_08.fna_assembly.RAST.CDS.4400

66. Lysophospholipase L1 (2-acylglycerophosphotidate, n-C18:1)
   1-octadec-11-enoyl-sn-glycerol 3-phosphate + H2O → Glycerol 3-phosphate + H+ + octadecenoate (n-C18:1)  (cytosol)
   Genes: Salmonella_bongori_N268_08.fna_assembly.RAST.CDS.4055

67. anteisopentadecanoyl-glycerol-3-phosphate O-acyltransferase
   fa4coa,Anteiso-C15:0 CoA Anteisopentadecanoyl-CoA + Glycerol 3-phosphate + H+ → 1-anteisopentadecanoyl-sn-glycerol 3-phosphate (12-methyl-tetradecanoyl, anteiso-C15) + CoA  (cytosol)
   Genes: Salmonella_bongori_N268_08.fna_assembly.RAST.CDS.4264

68. anteisoheptadecanoyl-glycerol-3-phosphate O-acyltransferase
   fa12coa,Anteiso-C17:0 CoA Anteisoheptadecanoyl-CoA + Glycerol 3-phosphate → 1-anteisoheptadecanoyl-sn-glycerol 3-phosphate (14-methyl-hexadecanoyl, anteiso-C17) + CoA  (cytosol)
   Genes: Salmonella_bongori_N268_08.fna_assembly.RAST.CDS.4264

69. isotetradecanoyl-glycerol-3-phosphate O-acyltransferase
   Glycerol 3-phosphate + H+ + fa1coa,Iso-C14:0 CoA Isotetradecanoyl-CoA → 1-isotetradecanoyl-sn-glycerol 3-phosphate (12-methyl-tridecanoyl, iso-C14) + CoA  (cytosol)
   Genes: Salmonella_bongori_N268_08.fna_assembly.RAST.CDS.4264

70. isopentadecanoyl-glycerol-3-phosphate O-acyltransferase
   Glycerol 3-phosphate + H+ + fa3coa,Iso-C15:0 CoA Isopentadecanoyl-CoA → 1-isopentadecanoyl-sn-glycerol 3-phosphate (13-methyl-tetradecanoyl, iso-C15) + CoA  (cytosol)
   Genes: Salmonella_bongori_N268_08.fna_assembly.RAST.CDS.4264

71. isohexadecanoyl-glycerol-3-phosphate O-acyltransferase
   Glycerol 3-phosphate + H+ + fa6coa,Iso-C16:0 CoA Isohexadecanoyl-CoA → 1-isohexadecanoyl-sn-glycerol 3-phosphate (14-methyl-pentadecanoyl, iso-C16) + CoA  (cytosol)
   Genes: Salmonella_bongori_N268_08.fna_assembly.RAST.CDS.4264

72. isoheptadecanoyl-glycerol-3-phosphate O-acyltransferase
   Glycerol 3-phosphate + fa11coa, Iso-C17:0 CoA Isoheptadecanoyl-CoA → 1-isoheptadecanoyl-sn-glycerol 3-phosphate (15-methyl-hexadecanoyl, iso-C17) + CoA  (cytosol)
   Genes: Salmonella_bongori_N268_08.fna_assembly.RAST.CDS.4264

73. Glycerol-3-Phosphate Dehydrogenase (NAD), EC 1.1.1.8, 1.1.1.94
   Glycerol 3-phosphate + NAD+ ⇌ Dihydroxyacetone phosphate + H+ + NADH  (cytosol)
   Genes: Salmonella_bongori_N268_08.fna_assembly.RAST.CDS.3812

74. glycerol-3-phosphate dehydrogenase (NADP), EC 1.1.1.94
   Glycerol 3-phosphate + NADP+ → Dihydroxyacetone phosphate + H+ + NADPH  (cytosol)
   Genes: Salmonella_bongori_N268_08.fna_assembly.RAST.CDS.3812

75. glycerol-3-phosphate dehydrogenase (ubiquinone-8)
   Glycerol 3-phosphate + Ubiquinone-8 → Dihydroxyacetone phosphate + Ubiquinol-8  (cytosol)
   Genes: Salmonella_bongori_N268_08.fna_assembly.RAST.CDS.3634 or Salmonella_bongori_N268_08.fna_assembly.RAST.CDS.2438 or (Salmonella_bongori_N268_08.fna_assembly.RAST.CDS.2436 and Salmonella_bongori_N268_08.fna_assembly.RAST.CDS.2437)

76. glycerol-3-phosphate dehydrogenase (menaquinone-8)
   Glycerol 3-phosphate + Menaquinone 8 → Dihydroxyacetone phosphate + Menaquinol 8  (cytosol)
   Genes: Salmonella_bongori_N268_08.fna_assembly.RAST.CDS.3634 or (Salmonella_bongori_N268_08.fna_assembly.RAST.CDS.2437 and Salmonella_bongori_N268_08.fna_assembly.RAST.CDS.2436)

77. glycerol-3-phosphate dehydrogenase (demethylmenaquinone-8), EC 1.1.99.5
   2-Demethylmenaquinone 8 + Glycerol 3-phosphate → 2-Demethylmenaquinol 8 + Dihydroxyacetone phosphate  (cytosol)
   Genes: Salmonella_bongori_N268_08.fna_assembly.RAST.CDS.3634 or (Salmonella_bongori_N268_08.fna_assembly.RAST.CDS.2437 and Salmonella_bongori_N268_08.fna_assembly.RAST.CDS.2436)

78. glycerol 3 phosphate dehydrogenase FAD irreversible
   FAD + Glycerol 3-phosphate → Dihydroxyacetone phosphate + FADH2  (cytosol)
   Genes: Salmonella_bongori_N268_08.fna_assembly.RAST.CDS.2436 or Salmonella_bongori_N268_08.fna_assembly.RAST.CDS.2437 or Salmonella_bongori_N268_08.fna_assembly.RAST.CDS.3634

79. Phosphatidylglycerol synthase (n-C18:0), EC 2.7.8.5
   CDP-1,2-dioctadecanoylglycerol + Glycerol 3-phosphate → CMP + H+ + Phosphatidylglycerophosphate (dioctadecanoyl, n-C18:0)  (cytosol)
   Genes: Salmonella_bongori_N268_08.fna_assembly.RAST.CDS.2125

80. phosphatidylglycerol phosphate phosphatase (n-C18:0), EC 3.1.3.27
   H2O + Phosphatidylglycerophosphate (dioctadecanoyl, n-C18:0) → Phosphatidylglycerol (dioctadecanoyl, n-C18:0) + phosphate  (cytosol)
   Genes: Salmonella_bongori_N268_08.fna_assembly.RAST.CDS.380 or Salmonella_bongori_N268_08.fna_assembly.RAST.CDS.1825

81. stearoyl-cardiolipin synthase
   2 Phosphatidylglycerol (dioctadecanoyl, n-C18:0) ⇌ cardiolipin (tetraoctadecanoyl, n-C18:0) + Glycerol  (cytosol)

82. Glycerol dehydrogenase, EC 1.1.1.6
   Glycerol + NAD+ → glycerone + H+ + NADH  (cytosol)
   Genes: Salmonella_bongori_N268_08.fna_assembly.RAST.CDS.4172

Subsystem: Glycerophospholipid metabolism